One subsystem of Lactobacillus delbrueckii subsp. lactis CRL581 (Tjmoutinho/Lactobacillus), a genome-scale metabolic model of Lactobacillus delbrueckii subsp. lactis CRL581: 39 reactions and 34 genes.
The model file names no subsystems; reactions are grouped by the subsystem or pathway that their identifiers have in BiGG, VMH, KEGG or MetaCyc, so a group may be only a fragment of its pathway.

1. ATP:CMP phosphotransferase, EC 2.7.4.14, 2.7.4.25
   ATP + CMP + H+ <-> ADP + CDP  (cytosol)
   Genes: 1269760_._3_._peg_._806

2. ATP:dCMP phosphotransferase, EC 2.7.4.14, 2.7.4.25
   ATP + H+ + dCMP <-> ADP + dCDP  (cytosol)
   Genes: 1269760_._3_._peg_._806

3. 2'-Deoxycytidine 5'-monophosphate phosphohydrolase, EC 3.1.3.-, 3.1.3.5
   H2O + dCMP -> Phosphate + Deoxycytidine  (cytosol)
   Genes: 1269760_._3_._peg_._1129

4. Deoxycytidine aminohydrolase, EC 3.5.4.14, 3.5.4.5
   H2O + H+ + Deoxycytidine -> NH3 + Deoxyuridine  (cytosol)
   Genes: 1269760_._3_._peg_._1232 or 1269760_._3_._peg_._1084

5. ATP:deoxyuridine 5'-phosphotransferase, EC 2.7.1.21
   ATP + Deoxyuridine <-> ADP + H+ + dUMP  (cytosol)
   Genes: 1269760_._3_._peg_._943

6. dCTP aminohydrolase (dUMP-forming), EC 3.5.4.30
   2 H2O + dCTP <-> PPi + NH3 + H+ + dUMP  (cytosol)
   Genes: 1269760_._3_._peg_._1232

7. ATP:dUMP phosphotransferase, EC 2.7.4.4, 2.7.4.9
   ATP + H+ + dUMP <-> ADP + dUDP  (cytosol)
   Genes: 1269760_._3_._peg_._1092

8. 2'-Deoxyuridine 5'-monophosphate phosphohydrolase, EC 3.1.3.5
   H2O + dUMP -> Phosphate + Deoxyuridine  (cytosol)
   Genes: 1269760_._3_._peg_._1129

9. 5,10-Methylenetetrahydrofolate:dUMP C-methyltransferase, EC 2.1.1.45
   5-10-Methylenetetrahydrofolate + dUMP -> dTMP + Dihydrofolate  (cytosol)
   Genes: 1269760_._3_._peg_._852

10. Thymidylate 5'-phosphohydrolase, EC 3.1.3.35, 3.1.3.5
   H2O + dTMP -> Phosphate + Thymidine  (cytosol)
   Genes: 1269760_._3_._peg_._1129

11. ATP:thymidine 5'-phosphotransferase, EC 2.7.1.21
   ATP + Thymidine <-> ADP + H+ + dTMP  (cytosol)
   Genes: 1269760_._3_._peg_._943

12. dCMP aminohydrolase, EC 3.5.4.12
   H2O + H+ + dCMP -> NH3 + dUMP  (cytosol)
   Genes: 1269760_._3_._peg_._227

13. Orotidine-5'-phosphate:diphosphate phospho-alpha-D-ribosyl-transferase, EC 2.4.2.10
   PRPP + Orotate -> PPi + H+ + Orotidylic acid  (cytosol)
   Genes: 1269760_._3_._peg_._1810 or 1269760_._3_._peg_._1069

14. orotidine-5'-phosphate carboxy-lyase (UMP-forming), EC 4.1.1.23
   H+ + Orotidylic acid -> CO2 + UMP  (cytosol)
   Genes: 1269760_._3_._peg_._1809

15. Uridine 5'-monophosphate phosphohydrolase, EC 3.1.3.5
   H2O + UMP -> Phosphate + Uridine  (cytosol)
   Genes: 1269760_._3_._peg_._1129

16. Uridine:phosphate alpha-D-ribosyltransferase, EC 2.4.2.2, 2.4.2.3
   Phosphate + Uridine <-> Uracil + Ribose 1-phosphate  (cytosol)
   Genes: 1269760_._3_._peg_._253

17. uracil hydro-lyase (adding D-ribose 5-phosphate;pseudouridine-5'-phosphate-forming), EC 3.2.-.-, 4.2.1.70
   Uracil + ribose-5-phosphate -> H2O + Pseudouridine 5'-phosphate  (cytosol)
   Genes: 1269760_._3_._peg_._1399 and 1269760_._3_._peg_._809 and 1269760_._3_._peg_._916

18. UMP:diphosphate phospho-alpha-D-ribosyltransferase, EC 2.4.2.9
   Uracil + PRPP -> PPi + H+ + UMP  (cytosol)
   Genes: 1269760_._3_._peg_._939

19. GTP:uridine 5'-phosphotransferase, EC 2.7.1.48
   GTP + Uridine <-> GDP + H+ + UMP  (cytosol)
   Genes: 1269760_._3_._peg_._49 or 1269760_._3_._peg_._50

20. ATP:UMP phosphotransferase, EC 2.7.4.14, 2.7.4.22, 2.7.4.4
   ATP + H+ + UMP <-> ADP + UDP  (cytosol)
   Genes: 1269760_._3_._peg_._152 or 1269760_._3_._peg_._1092

21. ATP:uridine 5'-phosphotransferase, EC 2.7.1.48
   ATP + Uridine <-> ADP + H+ + UMP  (cytosol)
   Genes: 1269760_._3_._peg_._49 or 1269760_._3_._peg_._50

22. ITP:uridine 5'-phosphotransferase, EC 2.7.1.48
   ITP + Uridine <-> H+ + IDP + UMP  (cytosol)
   Genes: 1269760_._3_._peg_._49 or 1269760_._3_._peg_._50

23. ITP:cytidine 5'-phosphotransferase, EC 2.7.1.48
   ITP + Cytidine <-> CMP + H+ + IDP  (cytosol)
   Genes: 1269760_._3_._peg_._806

24. (S)-Dihydroorotate amidohydrolase, EC 3.5.2.3
   H2O + S-Dihydroorotate <-> H+ + N-Carbamoyl-L-aspartate  (cytosol)
   Genes: 1269760_._3_._peg_._1381

25. 2',3'-Cyclic CMP 3'-nucleotidohydrolase, EC 3.1.4.16
   H2O + 2',3'-Cyclic CMP -> H+ + 3'-CMP  (cytosol)
   Genes: 1269760_._3_._peg_._827

26. Cytidine-5'-monophosphate phosphohydrolase, EC 3.1.3.5, 3.1.3.91
   H2O + CMP -> Phosphate + Cytidine  (cytosol)
   Genes: 1269760_._3_._peg_._1129

27. GTP:cytidine 5'-phosphotransferase, EC 2.7.1.-, 2.7.1.48
   GTP + Cytidine <-> GDP + CMP + H+  (cytosol)
   Genes: 1269760_._3_._peg_._49 or 1269760_._3_._peg_._50

28. ATP:cytidine 5'-phosphotransferase, EC 2.7.1.-, 2.7.1.213, 2.7.1.48
   ATP + Cytidine <-> ADP + CMP + H+  (cytosol)
   Genes: 1269760_._3_._peg_._49 or 1269760_._3_._peg_._50

29. UTP:cytidine 5'-phosphotransferase, EC 2.7.1.48
   UTP + Cytidine <-> UDP + CMP + H+  (cytosol)
   Genes: 1269760_._3_._peg_._49 or 1269760_._3_._peg_._50

30. Cytidine aminohydrolase, EC 3.5.4.5
   H2O + H+ + Cytidine -> NH3 + Uridine  (cytosol)
   Genes: 1269760_._3_._peg_._1232 or 1269760_._3_._peg_._1084

31. 2',3'-Cyclic UMP 3'-nucleotidohydrolase, EC 3.1.4.16
   H2O + 2',3'-Cyclic UMP -> H+ + 3'-UMP  (cytosol)
   Genes: 1269760_._3_._peg_._827

32. UTP:L-glutamine amido-ligase (ADP-forming), EC 6.3.4.2
   H2O + ATP + L-Glutamine + UTP -> ADP + Phosphate + L-Glutamate + CTP + 2 H+  (cytosol)
   Genes: 1269760_._3_._peg_._212 or 1269760_._3_._peg_._791

33. 2'-Deoxyuridine 5'-triphosphate:oxydized-thioredoxin 2'-oxidoreductase, EC 1.17.4.2
   CTP + trdrd -> H2O + dCTP + trdox  (cytosol)
   Genes: 1269760_._3_._peg_._316

34. NADPH:oxidized-thioredoxin oxidoreductase, EC 1.6.4.5, 1.8.1.9
   NADPH + H+ + trdox <-> NADP + trdrd  (cytosol)
   Genes: 1269760_._3_._peg_._1023 or 1269760_._3_._peg_._1474

35. 2'-Deoxyuridine 5'-triphosphate:oxydized-thioredoxin 2'-oxidoreductase, EC 1.17.4.2
   UTP + trdrd -> H2O + dUTP + trdox  (cytosol)
   Genes: 1269760_._3_._peg_._316

36. dUTP nucleotidohydrolase, EC 3.6.1.19, 3.6.1.23
   H2O + dUTP -> PPi + 2 H+ + dUMP  (cytosol)
   Genes: 1269760_._3_._peg_._1595 or 1269760_._3_._peg_._1048

37. UTP:ammonia ligase(ADP-forming), EC 6.3.4.2
   ATP + NH3 + UTP <-> ADP + Phosphate + CTP + 2 H+  (cytosol)
   Genes: 1269760_._3_._peg_._212 or 1269760_._3_._peg_._791

38. hydrogen-carbonate:L-glutamine amido-ligase (ADP-forming, carbamate-phosphorylating), EC 6.3.5.5
   H2O + 2 ATP + L-Glutamine + H2CO3 -> 2 ADP + Phosphate + L-Glutamate + 2 H+ + Carbamoylphosphate  (cytosol)
   Genes: (1269760_._3_._peg_._1328 or 1269760_._3_._peg_._1398) and (1269760_._3_._peg_._1329 or 1269760_._3_._peg_._1397 or 1269760_._3_._peg_._96)

39. Carbamoyl-phosphate:L-aspartate carbamoyltransferase, EC 2.1.3.2
   L-Aspartate + Carbamoylphosphate -> Phosphate + H+ + N-Carbamoyl-L-aspartate  (cytosol)
   Genes: 1269760_._3_._peg_._1382

Subsystem: Pyrimidine metabolism